A KEGG organism pathway
Organism: Agathobacter rectalis M104/1 (Prokaryotes > Bacteria > Clostridia > Agathobacter)
The steps and any description are KEGG's general ones. This genome's genes are matched to them by orthology.

## Genes
- ERE_28120: flagellar hook-basal body complex protein FliE [K02408]
- ERE_28110: flagellar basal-body M-ring protein/flagellar hook-basal body protein (fliF) [K02409]
- ERE_28100: flagellar motor switch protein FliG [K02410]
- ERE_28070: flagellar export protein FliJ [K02413]
- ERE_28050: Flagellar hook-length control protein [K02414]
- ERE_27980: flagellar motor switch protein FliM [K02416]
- ERE_16330: Chemotaxis protein CheC, inhibitor of MCP methylation [K02417]
- ERE_27970: flagellar motor switch protein FliN [K02417]
- ERE_27960: Flagellar biogenesis protein [K02418]
- ERE_27950: flagellar biosynthetic protein FliP [K02419]
- ERE_27940: Flagellar biosynthesis pathway, component FliQ [K02420]
- ERE_27930: flagellar biosynthetic protein FliR [K02421]
- ERE_27900: flagellar biosynthesis protein FlhA [K02400]
- ERE_28140: flagellar basal-body rod protein FlgB [K02387]
- ERE_28130: flagellar basal-body rod protein FlgC [K02388]
- ERE_28040: Flagellar hook capping protein [K02389]
- ERE_28020: fagellar hook-basal body proteins [K02390]
- ERE_22660: fagellar hook-basal body proteins [K02391]
- ERE_22650: fagellar hook-basal body proteins [K02392]
- ERE_22640: hypothetical protein [K02395]
- ERE_02870: flagellar hook-associated protein FlgK [K02396]
- ERE_02880: flagellar hook-associated protein FlgK [K02396]
- ERE_02890: Flagellin and related hook-associated proteins [K02397]
- ERE_12290: Flagellin and related hook-associated proteins [K02406]
- ERE_01930: Flagellin and related hook-associated proteins [K02406]
- ERE_14590: Flagellin and related hook-associated proteins [K02406]
- ERE_14720: Flagellin and related hook-associated proteins [K02406]
- ERE_13930: Flagellar capping protein [K02407]
- ERE_25770: Flagellar capping protein [K02407]
- ERE_13920: flagellar biosynthetic protein FliS [K02422]
- ERE_01940: hypothetical protein [K02422]
- ERE_02850: Anti-sigma-28 factor, FlgM. [K02398]
- ERE_17220: hypothetical protein [K03086]
- ERE_06370: RNA polymerase, sigma 70 subunit, RpoD [K03086]
- ERE_34880: RNA polymerase sigma factor, sigma-70 family [K03086]
- ERE_27800: RNA polymerase, sigma 28 subunit, SigD/FliA/WhiG [K02405]

This pathway is Flagellar assembly - Agathobacter rectalis M104/1.
KEGG pathway era02040
Class: Cellular Processes > Cell motility
